One subsystem of Lactobacillus plantarum strain FlyG8.1.2 (Tjmoutinho/Lactobacillus), a genome-scale metabolic model of Lactiplantibacillus plantarum: 5 reactions and 4 genes.
The model file names no subsystems; reactions are grouped by the subsystem or pathway that their identifiers have in BiGG, VMH, KEGG or MetaCyc, so a group may be only a fragment of its pathway.

1. beta-D-Galactosyl-1,4-beta-D-glucosylceramide galactohydrolase, EC 3.2.1.23
   H2O + LacCer <=> Galactose + Glucocerebroside  (cytosol)
   Genes: 1590_._605_._peg_._338

2. beta-D-Galactosyl-1,4-beta-D-glucosylceramide galactohydrolase, EC 3.2.1.23
   H2O + LacCer <=> beta D-Galactose + Glucocerebroside  (cytosol)
   Genes: 1590_._605_._peg_._338

3. Sphingomyelin cholinephosphohydrolase, EC 3.1.4.12
   H2O + Sphingomyelin <=> H+ + Ceramide + Phosphocholine  (cytosol)
   Genes: 1590_._605_._peg_._1128

4. Acylneuraminyl hydrolase, EC 3.2.1.18
   Neu5Ac + Cerebroside <=> H2O + GM4  (cytosol)
   Genes: 1590_._605_._peg_._2664

5. CDPcholine:sphingosine cholinephosphotransferase, EC 2.7.8.10
   CDPcholine + Sphingoid <=> CMP + H+ + Sphingosyl-phosphocholine  (cytosol)
   Genes: 1590_._605_._peg_._249

Subsystem: Sphingolipid metabolism